BP (cumbof/muODE): TRPSYN-PWY2
Organism: an organism or community that the file does not name
8 reactions and 6 genes.

- NH3 + Chorismate → Pyruvate + H+ + H2O + Anthranilate in the cytosol. chorismate pyruvate-lyase (amino-accepting; anthranilate-forming) (EC 4.1.3.27), encoded by ABXX02000003_1_311 and ABXX02000004_1_52.
- PRPP + Anthranilate → H+ + PPi + N-5-phosphoribosyl-anthranilate in the cytosol. N-(5-Phospho-D-ribosyl)anthranilate:pyrophosphate phosphoribosyl-transferase (EC 2.4.2.18), encoded by ABXX02000002_1_31.
- N-5-phosphoribosyl-anthranilate ⇌ 1-(2-carboxyphenylamino)-1-deoxyribulose 5-phosphate in the cytosol. N-(5-Phospho-beta-D-ribosyl)anthranilate ketol-isomerase (EC 5.3.1.24), encoded by ABXX02000002_1_135.
- H+ + 1-(2-carboxyphenylamino)-1-deoxyribulose 5-phosphate → CO2 + H2O + Indoleglycerol phosphate in the cytosol. 1-(2-Carboxyphenylamino)-1-deoxy-D-ribulose-5-phosphate carboxy-lyase(cyclizing) (EC 4.1.1.48), encoded by ABXX02000003_1_310.
- Indoleglycerol phosphate ⇌ indol + Glyceraldehyde3-phosphate in the cytosol. (1S,2R)-1-C-(indol-3-yl)glycerol 3-phosphate D-glyceraldehyde-3-phosphate-lyase (EC 4.2.1.20), encoded by ABXX02000003_1_309 and ABXX02000003_1_310.
- L-Serine + indol → H2O + L-Tryptophan in the cytosol. L-serine hydro-lyase (adding indole; L-tryptophan-forming) (EC 4.2.1.20), encoded by ABXX02000003_1_309 and ABXX02000003_1_310.
- L-Serine + Indoleglycerol phosphate → H2O + L-Tryptophan + Glyceraldehyde3-phosphate in the cytosol. L-serine hydro-lyase [adding 1-C-(indol-3-yl)glycerol 3-phosphate; L-tryptophan and glyceraldehyde-3-phosphate-forming] (EC 4.2.1.20), encoded by ABXX02000003_1_309 and ABXX02000003_1_310.
- L-Glutamine + Chorismate → Pyruvate + H+ + L-Glutamate + Anthranilate in the cytosol. Chorismate pyruvate-lyase (amino-accepting) (EC 4.1.3.27), encoded by ABXX02000003_1_311 and ABXX02000004_1_52.